One subsystem of AGORA2 Salmonella enterica subsp enterica serovar Newport str CVM 19593, a genome-scale metabolic model of Salmonella enterica subsp enterica serovar Newport str CVM 19593, version 2.01: 6 reactions and 20 genes.

1. Oxaloacetate Decarboxylase, EC 1.1.1.38, 1.1.1.40, 4.1.1.-, 4.1.1.3
   H+ + Oxaloacetate -> CO2 + Pyruvate  (cytosol)
   Genes: (SEEN593_RS44020 or SEEN593_RS28020 or SEEN593_RS38025) or (SEEN593_RS38030 or SEEN593_RS28015 or SEEN593_RS44025) or (SEEN593_RS25810 or SEEN593_RS44030 or SEEN593_RS40840)

2. Propanoate:CoA ligase (AMP-forming) irreversible
   ATP + H+ + Propionate -> Propinol adenylate + Diphosphate  (cytosol)
   Genes: SEEN593_RS34455 or WP_000083877.1

3. Propinol Adenylate:Coa Ligase (AMP-Forming) Ec:6.2.1.17 Ec:6.2.1.1
   Propinol adenylate + CoA <-> AMP + H+ + Propanoyl-CoA  (cytosol)
   Genes: SEEN593_RS34455 or WP_000083877.1

4. ATP:(R)-Glycerate 3-Phosphotransferase Ec:2.7.1.31
   ATP + D-glycerate -> 3-Phospho-D-glycerate + ADP + H+  (cytosol)
   Genes: (SEEN593_RS42920 or SEEN593_RS31980 or SEEN593_RS42790 or WP_000706475.1 or WP_000706331.1 or WP_000706377.1) or (SEEN593_RS38140 or SEEN593_RS43195)

5. Isocitrate:NADP+ Oxidoreductase (Decarboxylating) Ec:1.1.1.42
   Isocitrate + NADP+ <-> oxalatosuccinate(3-) + H+ + NADPH  (cytosol)
   Genes: SEEN593_RS39145

6. Oxalosuccinate:NADP+ Oxidoreductase (Decarboxylating) Ec:1.1.1.42
   oxalatosuccinate(3-) + H+ -> 2-Oxoglutarate + CO2  (cytosol)
   Genes: SEEN593_RS39145

Genes: SEEN593_RS44020, SEEN593_RS28020, SEEN593_RS38025, SEEN593_RS38030, SEEN593_RS28015, SEEN593_RS44025, SEEN593_RS25810, SEEN593_RS44030, SEEN593_RS40840, SEEN593_RS39145, SEEN593_RS34455, WP_000083877.1, SEEN593_RS42920, SEEN593_RS31980, SEEN593_RS42790, WP_000706475.1, WP_000706331.1, WP_000706377.1, SEEN593_RS38140, SEEN593_RS43195

Subsystem: Unassigned